Thiamine metabolism in Campylobacter jejuni subsp. jejuni (strain IA3902)
Subsystem of Path2Models BMID000000142113, a genome-scale metabolic model of Campylobacter jejuni subsp. jejuni (strain IA3902). It holds 10 reactions and 9 genes.
The model assigns no subsystems; reactions are grouped by the KEGG pathway of their KEGG reaction, so a group may be only a fragment of its pathway. Arrows are two-way because the pipeline did not curate directions.

1. Thiamin hydrolase, EC 3.5.99.2
   H2O + Thiamine <=> H(+) + 4-amino-5-hydroxymethyl-2-methylpyrimidine + 5-(2-hydroxyethyl)-4-methylthiazole  (intracellular)
   Genes: CJSA_0412

2. R03472
   4-amino-5-hydroxymethyl-2-methylpyrimidine <=> 5-amino-1-(5-phosphonato-D-ribosyl)imidazol-3-ium  (intracellular)
   Genes: CJSA_0423

3. ATP:4-amino-5-hydroxymethyl-2-methylpyrimidine 5-phosphotransferase, EC 2.7.1.49
   H(+) + ADP + 4-amino-2-methyl-5-phosphonatomethylpyrimidine(2-) <=> ATP + 4-amino-5-hydroxymethyl-2-methylpyrimidine  (intracellular)
   Genes: CJSA_1024

4. L-cysteine:[ThiI] sulfurtransferase, EC 2.8.1.7
   L-cysteine zwitterion + [Enzyme]-cysteine <=> L-alanine zwitterion + [Enzyme]-S-sulfanylcysteine  (intracellular)
   Genes: CJSA_0217

5. ATP:4-amino-2-methyl-5-phosphomethylpyrimidine phosphotransferase, EC 2.7.4.7
   2-Methyl-4-amino-5-hydroxymethylpyrimidine diphosphate + ADP <=> ATP + 4-amino-2-methyl-5-phosphonatomethylpyrimidine(2-)  (intracellular)
   Genes: CJSA_1024

6. 2-methyl-4-amino-5-hydroxymethylpyrimidine-diphosphate:4-methyl-5-(2-phosphoethyl)-thiazole 2-methyl-4-aminopyridine-5-methenyltransferase, EC 2.5.1.3
   H(+) + 2-Methyl-4-amino-5-hydroxymethylpyrimidine diphosphate + 4-methyl-5-(2-phosphonatooxyethyl)thiazole(2-) <=> diphosphate(3-) + thiamine(1+) monophosphate(2-)  (intracellular)
   Genes: CJSA_0986 or CJSA_1023

7. ATP:[ThiS] adenylyltransferase, EC 2.7.7.73
   diphosphate(3-) + C15813 <=> C15810 + ATP  (intracellular)
   Genes: CJSA_0989

8. ATP:thiamin-phosphate phosphotransferase, EC 2.7.4.16
   ATP + thiamine(1+) monophosphate(2-) <=> ADP + Thiamine diphosphate  (intracellular)
   Genes: CJSA_1382

9. Thiamin diphosphate phosphohydrolase, EC 3.6.1.15
   H2O + Thiamine diphosphate <=> H(+) + thiamine(1+) monophosphate(2-) + phosphate  (intracellular)
   Genes: CJSA_1382

10. 1-Deoxy-D-xylulose-5-phosphate pyruvate-lyase (carboxylating), EC 2.2.1.7
   H(+) + pyruvate + D-glyceraldehyde 3-phosphate <=> CO(2) + 1-deoxy-D-xylulose 5-phosphate(2-)  (intracellular)
   Genes: CJSA_0295